Pathway: Nucleotide metabolism - Phaseolus vulgaris (common bean)
KEGG pathway pvu01232
Organism: Phaseolus vulgaris (common bean) (Eukaryotes > Plants > Eudicots > Pea family)
Genes are placed on KEGG's reference pathway by orthology. The organism may not use every step.
Class: Pathway map

Deoxyribonucleotide biosynthesis, ADP/GDP/CDP/UDP => dATP/dGTP/dCTP/dUTP (module M00053, complete in this genome):
Step 1: ADP => dADP. dADP + Thioredoxin disulfide + H2O <=> Thioredoxin + ADP (R02017, EC 1.17.4.1). Catalysed by ribonucleoside-diphosphate reductase subunit M1: 137812454, 137821434; ribonucleoside-diphosphate reductase subunit M2: TSO2 (137813690), 137814572.
Step 2: dADP <=> dATP. ATP + dADP <=> ADP + dATP (R01137, EC 2.7.4.6). Catalysed by nucleoside-diphosphate kinase: NDPK2 (137807947), NDPK1 (137818613).
Step 3: New starting compound: GDP => dGDP. dGDP + Thioredoxin disulfide + H2O <=> GDP + Thioredoxin (R02019, EC 1.17.4.1). Catalysed by ribonucleoside-diphosphate reductase subunit M1: 137812454, 137821434; ribonucleoside-diphosphate reductase subunit M2: TSO2, 137814572.
Step 4: dGDP <=> dGTP. ATP + dGDP <=> ADP + dGTP (R01857, EC 2.7.4.6). Catalysed by nucleoside-diphosphate kinase: NDPK2, NDPK1.
Step 5: New starting compound: CDP => dCDP. dCDP + Thioredoxin disulfide + H2O <=> Thioredoxin + CDP (R02024, EC 1.17.4.1). Catalysed by ribonucleoside-diphosphate reductase subunit M1: 137812454, 137821434; ribonucleoside-diphosphate reductase subunit M2: TSO2, 137814572.
Step 6: dCDP <=> dCTP. ATP + dCDP <=> ADP + dCTP (R02326, EC 2.7.4.6). Catalysed by nucleoside-diphosphate kinase: NDPK2, NDPK1.
Step 7: New starting compound: UDP <=> dUDP. dUDP + Thioredoxin disulfide + H2O <=> Thioredoxin + UDP (R02018, EC 1.17.4.1). Catalysed by ribonucleoside-diphosphate reductase subunit M1: 137812454, 137821434; ribonucleoside-diphosphate reductase subunit M2: TSO2, 137814572.
Step 8: dUDP <=> dUTP. ATP + dUDP <=> ADP + dUTP (R02331, EC 2.7.4.6). Catalysed by nucleoside-diphosphate kinase: NDPK2, NDPK1.

Pyrimidine deoxyribonucleotide biosynthesis, UDP => dTTP (module M00938, complete in this genome):
Step 1: UDP <=> dUDP. Reaction R02018 (137812454, 137821434, TSO2, 137814572), as in step 7 of module M00053.
Step 2: dUDP <=> dUTP. Reaction R02331 (NDPK2, NDPK1), as in step 8 of module M00053.
Step 3: dUTP => dUMP. dUTP + H2O <=> dUMP + Diphosphate (R02100, EC 3.6.1.23). Catalysed by dUTP diphosphatase: DUT1 (137823604).
Step 4: dUMP => dTMP. dUMP + 5,10-Methylenetetrahydrofolate <=> Dihydrofolate + dTMP (R02101, EC 2.1.1.45). Catalysed by dihydrofolate reductase / thymidylate synthase: 137820114, 137830007.
Step 5: dTMP => dTDP. ATP + dTMP <=> ADP + dTDP (R02094, EC 2.7.4.9). Catalysed by dTMP kinase: ZEU1 (137835274).
Step 6: dTDP <=> dTTP. ATP + dTDP <=> ADP + dTTP (R02093, EC 2.7.4.6). Catalysed by nucleoside-diphosphate kinase: NDPK2, NDPK1.

Guanine ribonucleotide biosynthesis, IMP => GDP,GTP (module M00050, complete in this genome):
Step 1: IMP => Xanthosine 5'-phosphate. IMP + NAD+ + H2O <=> Xanthosine 5'-phosphate + NADH + H+ (R01130, EC 1.1.1.205). Catalysed by IMP dehydrogenase: 137834976.
Step 2: Xanthosine 5'-phosphate => GMP. ATP + Xanthosine 5'-phosphate + Ammonia <=> AMP + Diphosphate + GMP (R01230, EC 6.3.5.2). Catalysed by GMP synthase (glutamine-hydrolysing): 137812643. Alternatively: ATP + Xanthosine 5'-phosphate + L-Glutamine + H2O <=> AMP + Diphosphate + GMP + L-Glutamate (R01231, EC 6.3.5.2). Catalysed by GMP synthase (glutamine-hydrolysing): 137812643.
Step 3: GMP <=> GDP. ATP + GMP <=> ADP + GDP (R00332, EC 2.7.4.8). Catalysed by guanylate kinase: AGK2 (137814073), 137830579, 137832285.
Step 4: GDP <=> GTP. ATP + GDP <=> ADP + GTP (R00330, EC 2.7.4.6). Catalysed by nucleoside-diphosphate kinase: NDPK2, NDPK1.

Pyrimidine ribonucleotide biosynthesis, UMP => UDP/UTP,CDP/CTP (module M00052, complete in this genome):
Step 1: UMP <=> UDP. ATP + UMP <=> ADP + UDP (R00158, EC 2.7.4.14, 2.7.4.22). Catalysed by uridylate kinase: 137812468; UMP-CMP kinase: 137818736, 137820587.
Step 2: UDP <=> UTP. ATP + UDP <=> ADP + UTP (R00156, EC 2.7.4.6). Catalysed by nucleoside-diphosphate kinase: NDPK2, NDPK1.
Step 3: UTP => CTP. ATP + UTP + Ammonia <=> ADP + Orthophosphate + CTP (R00571, EC 6.3.4.2). Catalysed by CTP synthase: 137808377, 137808573, 137830217, 137834946. Alternatively: ATP + UTP + L-Glutamine + H2O <=> ADP + Orthophosphate + CTP + L-Glutamate (R00573, EC 6.3.4.2). Catalysed by CTP synthase: 137808377, 137808573, 137830217, 137834946.
Step 4: CTP <=> CDP. ATP + CDP <=> ADP + CTP (R00570, EC 2.7.4.6). Catalysed by nucleoside-diphosphate kinase: NDPK2, NDPK1.

Adenine ribonucleotide biosynthesis, IMP => ADP,ATP (module M00049, complete in this genome):
Step 1: IMP => N6-(1,2-Dicarboxyethyl)-AMP. GTP + IMP + L-Aspartate <=> GDP + Orthophosphate + N6-(1,2-Dicarboxyethyl)-AMP (R01135, EC 6.3.4.4). Catalysed by adenylosuccinate synthase: ADSS (137814078).
Step 2: N6-(1,2-Dicarboxyethyl)-AMP => AMP. N6-(1,2-Dicarboxyethyl)-AMP <=> Fumarate + AMP (R01083, EC 4.3.2.2). Catalysed by adenylosuccinate lyase: 137823639.
Step 3: AMP <=> ADP. ATP + AMP <=> 2 ADP (R00127, EC 2.7.4.3). Catalysed by adenylate kinase: ADK1 (137807952), 137813711, ADK (137814415), 137820717, 137829574, AMK2 (137831356); adenylate kinase: AAK6 (137837506).
Step 4: ADP <=> ATP. ATP + NDP <=> ADP + Nucleoside triphosphate (R00331, EC 2.7.4.6). Catalysed by nucleoside-diphosphate kinase: NDPK2, NDPK1.

Adenine ribonucleotide degradation, AMP => Urate (module M00958, partly present):
Step 1: AMP => IMP. AMP + H2O <=> IMP + Ammonia (R00181, EC 3.5.4.6). Catalysed by AMP deaminase: 137806624, FAC1 (137812645).
Step 2: IMP => Inosine. IMP + H2O <=> Inosine + Orthophosphate (R01126, EC 3.1.3.5). Catalysed by 5'/3'-nucleotidase: 137810385, 137818458, 137822482, 137835830.
Step 3: From the substrate of step 1: AMP => Adenosine. AMP + H2O <=> Adenosine + Orthophosphate (R00183, EC 3.1.3.5). Catalysed by 5'/3'-nucleotidase: 137810385, 137818458, 137822482, 137835830.
Step 4: Adenosine => Inosine. Reaction R01560. No gene is listed for this step.
Step 5: Inosine <=> Hypoxanthine. Reaction R01863. No gene is listed for this step.
Step 6: Hypoxanthine => Xanthine. Hypoxanthine + NAD+ + H2O <=> Xanthine + NADH + H+ (R01768, EC 1.17.1.4). Catalysed by xanthine dehydrogenase/oxidase: 137817070. Alternatively: Hypoxanthine + Oxygen + H2O <=> Xanthine + Hydrogen peroxide (R01769, EC 1.17.3.2). Catalysed by xanthine dehydrogenase/oxidase: 137817070.
Step 7: Xanthine => Urate. Xanthine + NAD+ + H2O <=> Urate + NADH + H+ (R02103, EC 1.17.1.4). Catalysed by xanthine dehydrogenase/oxidase: 137817070. Alternatively: Xanthine + H2O + Oxygen <=> Urate + Hydrogen peroxide (R02107, EC 1.17.3.2). Catalysed by xanthine dehydrogenase/oxidase: 137817070.

Further reactions:
- GMP => Guanosine. GMP + H2O <=> Guanosine + Orthophosphate (R01227, EC 3.1.3.5). Catalysed by 5'/3'-nucleotidase: 137810385, 137818458, 137822482, 137835830.
- ADP => AMP. ADP + H2O <=> AMP + Orthophosphate (R00122, EC 3.6.1.5). Catalysed by apyrase: 137810751, 137831034; apyrase: 137813724, 137813750, 137813751.
- Adenine <=> AMP. AMP + Diphosphate <=> Adenine + 5-Phospho-alpha-D-ribose 1-diphosphate (R00190, EC 2.4.2.7). Catalysed by adenine phosphoribosyltransferase: 137810536, 137813313, 137821074, 137823057.
- Hypoxanthine => IMP. IMP + Diphosphate <=> Hypoxanthine + 5-Phospho-alpha-D-ribose 1-diphosphate (R01132, EC 2.4.2.8). Catalysed by hypoxanthine phosphoribosyltransferase: HGPT (137828698).
- GDP => GMP. GDP + H2O <=> GMP + Orthophosphate (R00328, EC 3.6.1.5). Catalysed by apyrase: 137810751, 137831034; apyrase: 137813724, 137813750, 137813751.
- dGMP => Deoxyguanosine. dGMP + H2O <=> Deoxyguanosine + Orthophosphate (R01968, EC 3.1.3.5, 3.1.3.89). Catalysed by 5'/3'-nucleotidase: 137810385, 137818458, 137822482, 137835830; 5'-deoxynucleotidase: 137806209, 137807401.
- Guanine => GMP. GMP + Diphosphate <=> Guanine + 5-Phospho-alpha-D-ribose 1-diphosphate (R01229, EC 2.4.2.8). Catalysed by hypoxanthine phosphoribosyltransferase: HGPT.
- dGMP <=> dGDP. ATP + dGMP <=> ADP + dGDP (R02090, EC 2.7.4.8). Catalysed by guanylate kinase: AGK2, 137830579, 137832285.
- CDP => CMP. CDP + H2O <=> CMP + Orthophosphate (R00514, EC 3.6.1.5). Catalysed by apyrase: 137810751, 137831034; apyrase: 137813724, 137813750, 137813751.
- Uracil => UMP. UMP + Diphosphate <=> Uracil + 5-Phospho-alpha-D-ribose 1-diphosphate (R00966, EC 2.4.2.9). Catalysed by uracil phosphoribosyltransferase: UPP (137818958).
- UMP => Uridine. UMP + H2O <=> Uridine + Orthophosphate (R00963, EC 3.1.3.5). Catalysed by 5'/3'-nucleotidase: 137810385, 137818458, 137822482, 137835830.
- Uridine => UMP. ATP + Uridine <=> ADP + UMP (R00964, EC 2.7.1.48). Catalysed by uridine kinase: 137806396, 137807679, 137807961, 137813859, 137825985, 137831387, 137836424.
- Uridine => UMP. GTP + Uridine <=> GDP + UMP (R00968, EC 2.7.1.48). Catalysed by uridine kinase: 137806396, 137807679, 137807961, 137813859, 137825985, 137831387, 137836424.
- Uridine => Uracil. Uridine + H2O <=> Uracil + D-Ribose (R01080, EC 3.2.2.3). Catalysed by uridine nucleosidase: URH2 (137806060), URH1 (137814557).
- CMP => Cytidine. CMP + H2O <=> Cytidine + Orthophosphate (R00511, EC 3.1.3.5, 3.1.3.91). Catalysed by 5'/3'-nucleotidase: 137810385, 137818458, 137822482, 137835830; 7-methylguanosine nucleotidase: 137828478.
- Cytidine => CMP. ATP + Cytidine <=> ADP + CMP (R00513, EC 2.7.1.48). Catalysed by uridine kinase: 137806396, 137807679, 137807961, 137813859, 137825985, 137831387, 137836424.
- CMP <=> CDP. ATP + CMP <=> ADP + CDP (R00512, EC 2.7.4.14). Catalysed by UMP-CMP kinase: 137818736, 137820587.
- Cytidine => CMP. GTP + Cytidine <=> GDP + CMP (R00517, EC 2.7.1.48). Catalysed by uridine kinase: 137806396, 137807679, 137807961, 137813859, 137825985, 137831387, 137836424.
- Cytidine => Uridine. Cytidine + H2O <=> Uridine + Ammonia (R01878, EC 3.5.4.5). Catalysed by cytidine deaminase: 137812785, 137838128.
- dCTP => dCMP. dCTP + H2O <=> dCMP + Diphosphate (R01668, EC 3.6.1.12). Catalysed by dCTP diphosphatase: 137807737, 137807738, 137817631, 137819514, 137827115.
- dCMP => dUMP. dCMP + H2O <=> dUMP + Ammonia (R01663, EC 3.5.4.12). Catalysed by dCMP deaminase: 137807973.
- dUMP => dUDP. ATP + dUMP <=> ADP + dUDP (R02098, EC 2.7.4.9). Catalysed by dTMP kinase: ZEU1.
- dUMP => Deoxyuridine. dUMP + H2O <=> Deoxyuridine + Orthophosphate (R02102, EC 3.1.3.5, 3.1.3.89). Catalysed by 5'/3'-nucleotidase: 137810385, 137818458, 137822482, 137835830; 5'-deoxynucleotidase: 137806209, 137807401.
- Deoxyuridine => dUMP. ATP + Deoxyuridine <=> ADP + dUMP (R02099, EC 2.7.1.21). Catalysed by thymidine kinase: 137830991, 137832156.
- dCMP => Deoxycytidine. dCMP + H2O <=> Deoxycytidine + Orthophosphate (R01664, EC 3.1.3.5, 3.1.3.89). Catalysed by 5'/3'-nucleotidase: 137810385, 137818458, 137822482, 137835830; 5'-deoxynucleotidase: 137806209, 137807401.
- dCMP <=> dCDP. ATP + dCMP <=> ADP + dCDP (R01665, EC 2.7.4.14). Catalysed by UMP-CMP kinase: 137818736, 137820587.
- Deoxycytidine => Deoxyuridine. Deoxycytidine + H2O <=> Deoxyuridine + Ammonia (R02485, EC 3.5.4.5). Catalysed by cytidine deaminase: 137812785, 137838128.
- dTMP => Thymidine. dTMP + H2O <=> Thymidine + Orthophosphate (R01569, EC 3.1.3.5, 3.1.3.89). Catalysed by 5'/3'-nucleotidase: 137810385, 137818458, 137822482, 137835830; 5'-deoxynucleotidase: 137806209, 137807401.
- Thymidine => dTMP. ATP + Thymidine <=> ADP + dTMP (R01567, EC 2.7.1.21). Catalysed by thymidine kinase: 137830991, 137832156.
- dTDP => dTMP. dTDP + H2O <=> dTMP + Orthophosphate (R02092, EC 3.6.1.5). Catalysed by apyrase: 137810751, 137831034; apyrase: 137813724, 137813750, 137813751.
- dTTP => dTDP. dTTP + H2O <=> dTDP + Orthophosphate (R02095, EC 3.6.1.5). Catalysed by apyrase: 137810751, 137831034; apyrase: 137813724, 137813750, 137813751.
- dTTP => dTMP. dTTP + H2O <=> dTMP + Diphosphate (R11323, EC 3.6.1.9). Catalysed by ectonucleotide pyrophosphatase/phosphodiesterase family member 1/3: 137812784, 137838191.
- Adenosine <=> AMP. ATP + Adenosine <=> ADP + AMP (R00185, EC 2.7.1.20). Catalysed by adenosine kinase: 137814461, 137828839.
- Xanthine => Xanthosine 5'-phosphate. Xanthosine 5'-phosphate + Diphosphate <=> Xanthine + 5-Phospho-alpha-D-ribose 1-diphosphate (R02142, EC 2.4.2.8). Catalysed by hypoxanthine phosphoribosyltransferase: HGPT.
- Xanthosine 5'-phosphate => Xanthosine. Xanthosine 5'-phosphate + H2O <=> Xanthosine + Orthophosphate (R02719, EC 3.1.3.5). Catalysed by 5'/3'-nucleotidase: 137810385, 137818458, 137822482, 137835830.
- ATP => ADP. ATP + H2O <=> ADP + Orthophosphate (R00086, EC 3.6.1.15, 3.6.1.5). Catalysed by apyrase: 137810751, 137831034; nucleoside-triphosphatase: 137811033; apyrase: 137813724, 137813750, 137813751.
- ATP => AMP. ATP + H2O <=> AMP + Diphosphate (R00087, EC 3.6.1.9). Catalysed by ectonucleotide pyrophosphatase/phosphodiesterase family member 1/3: 137812784, 137838191.
- GTP => GDP. GTP + H2O <=> GDP + Orthophosphate (R00335, EC 3.6.1.5). Catalysed by apyrase: 137810751, 137831034; apyrase: 137813724, 137813750, 137813751.
- GTP => GMP. GTP + H2O <=> GMP + Diphosphate (R00426, EC 3.6.1.9). Catalysed by ectonucleotide pyrophosphatase/phosphodiesterase family member 1/3: 137812784, 137838191.
- UTP => UDP. UTP + H2O <=> UDP + Orthophosphate (R00159, EC 3.6.1.5). Catalysed by apyrase: 137810751, 137831034; apyrase: 137813724, 137813750, 137813751.
- UTP => UMP. UTP + H2O <=> UMP + Diphosphate (R00662, EC 3.6.1.9). Catalysed by ectonucleotide pyrophosphatase/phosphodiesterase family member 1/3: 137812784, 137838191.
- CTP => CMP. CTP + H2O <=> CMP + Diphosphate (R00515, EC 3.6.1.9). Catalysed by ectonucleotide pyrophosphatase/phosphodiesterase family member 1/3: 137812784, 137838191.
- CTP => CDP. CTP + H2O <=> CDP + Orthophosphate (R00569, EC 3.6.1.5). Catalysed by apyrase: 137810751, 137831034; apyrase: 137813724, 137813750, 137813751.
- XTP => Xanthosine 5'-phosphate. XTP + H2O <=> Xanthosine 5'-phosphate + Diphosphate (R02720, EC 3.6.1.66). Catalysed by XTP/dITP diphosphohydrolase: 137830419.
- dIDP <=> dITP. ATP + dIDP <=> ADP + dITP (R03530, EC 2.7.4.6). Catalysed by nucleoside-diphosphate kinase: NDPK2, NDPK1.
- dITP => 2'-Deoxyinosine 5'-phosphate. dITP + H2O <=> 2'-Deoxyinosine 5'-phosphate + Diphosphate (R03531, EC 3.6.1.66). Catalysed by XTP/dITP diphosphohydrolase: 137830419.
- 2'-Deoxyinosine 5'-phosphate => Deoxyinosine. 2'-Deoxyinosine 5'-phosphate + H2O <=> Deoxyinosine + Orthophosphate (R12958, EC 3.1.3.5, 3.1.3.89). Catalysed by 5'/3'-nucleotidase: 137810385, 137818458, 137822482, 137835830; 5'-deoxynucleotidase: 137806209, 137807401.
- ITP => IDP. ITP + H2O <=> IDP + Orthophosphate (R00719, EC 3.6.1.5). Catalysed by apyrase: 137810751, 137831034; apyrase: 137813724, 137813750, 137813751.
- IDP <=> ITP. ATP + IDP <=> ADP + ITP (R00722, EC 2.7.4.6). Catalysed by nucleoside-diphosphate kinase: NDPK2, NDPK1.
- IDP => IMP. IDP + H2O <=> IMP + Orthophosphate (R00961, EC 3.6.1.5). Catalysed by apyrase: 137810751, 137831034; apyrase: 137813724, 137813750, 137813751.
- dAMP <=> dADP. ATP + dAMP <=> ADP + dADP (R01547, EC 2.7.4.3). Catalysed by adenylate kinase: ADK1, 137813711, ADK, 137820717, 137829574, AMK2; adenylate kinase: AAK6.
- dAMP => Deoxyadenosine. dAMP + H2O <=> Deoxyadenosine + Orthophosphate (R02088, EC 3.1.3.5, 3.1.3.89). Catalysed by 5'/3'-nucleotidase: 137810385, 137818458, 137822482, 137835830; 5'-deoxynucleotidase: 137806209, 137807401.

Modules complete in this genome:
- Adenine ribonucleotide biosynthesis, IMP => ADP,ATP (M00049)
- Guanine ribonucleotide biosynthesis, IMP => GDP,GTP (M00050)
- Pyrimidine ribonucleotide biosynthesis, UMP => UDP/UTP,CDP/CTP (M00052)
- Deoxyribonucleotide biosynthesis, ADP/GDP/CDP/UDP => dATP/dGTP/dCTP/dUTP (M00053)
- Pyrimidine deoxyribonucleotide biosynthesis, UDP => dTTP (M00938)
